E. coli iJR904 (bioasp/meneco-pp): Glycine and Serine Metabolism
Organism: an organism or community that the file does not name
9 reactions.
The model file names no subsystems; reactions are grouped by the subsystem or pathway that their identifiers have in BiGG, VMH, KEGG or MetaCyc, so a group may be only a fragment of its pathway.

1. D-serine dehydrogenase (DSERDHr)
   NADP+ + ser-D ⇌ H+ + NADPH + 2-Aminomalonate semialdehyde  (cytosol)

2. L-serine dehydrogenase (LSERDHr), EC 1.1.1.276
   NADP+ + ser-L ⇌ H+ + NADPH + 2-Aminomalonate semialdehyde  (cytosol)

3. Glycerate kinase (GLYCK2), EC 2.7.1.165, 2.7.1.31
   ATP C10H12N5O13P3 + (R)-Glycerate → ADP C10H12N5O10P2 + H+ + D-Glycerate 2-phosphate  (cytosol)

4. Phosphoglycerate dehydrogenase (PGCD), EC 1.1.1.95
   3-Phospho-D-glycerate + NAD+ → H+ + 3-Phosphohydroxypyruvate + NADH  (cytosol)

5. Phosphoserine phosphatase (L-serine) (PSP_L), EC 3.1.3.3
   H2O + pser-L → ser-L + Phosphate  (cytosol)

6. Glycine hydroxymethyltransferase, reversible (GHMT2r), EC 2.1.2.1
   ser-L + 5,6,7,8-Tetrahydrofolate ⇌ 5,10-Methylenetetrahydrofolate + H2O + Glycine  (cytosol)

7. Glycine C-acetyltransferase (GLYAT), EC 2.3.1.29, 2.3.1.37
   Acetyl-CoA + Glycine ⇌ L-2-Amino-3-oxobutanoate + CoA  (cytosol)

8. Sarcosine oxidase (SARCOX), EC 1.5.3.1
   H2O + O2 + Sarcosine C3H7NO2 → Hydrogen peroxide + Formaldehyde + Glycine  (cytosol)

9. D-serine deaminase (SERD_D), EC 4.3.1.18
   ser-D → Pyruvate + Ammonium  (cytosol)